Roseibacterium-elongatum (paromita98/RECONSTRUCTION-OF-GENOME-SCALE-METABOLIC-MODEL): C4 photosynthetic carbon assimilation cycle, NAD-ME type
Organism: Roseicyclus elongatus
14 reactions and 12 genes.

1. carbonate hydro-lyase (carbon-dioxide-forming) (rxn00102_c0), EC 4.2.1.1
   H+ + H2CO3 ⇌ H2O + CO2  (cytosol)
   Genes: NZ_CP004372_1_155783_154467 and (NZ_CP004372_1_160980_160054 or NZ_CP004372_1_16358_15486) and (NZ_CP004372_1_172211_171033 or NZ_CP004372_1_22483_20753)

2. (S)-malate:NAD+ oxidoreductase (decarboxylating) (rxn00159_c0), EC 1.1.1.38
   NAD + L-Malate → CO2 + Pyruvate + NADH  (cytosol)
   Genes: NZ_CP004372_1_1037305_1036064

3. ATP:pyruvate,phosphate phosphotransferase (rxn00151_c0), EC 2.7.9.1
   Phosphate + Pyruvate + ATP → PPi + 2 H+ + AMP + Phosphoenolpyruvate  (cytosol)
   Genes: NZ_CP004372_1_3266392_3263984

4. phosphate:oxaloacetate carboxy-lyase (adding phosphate;phosphoenolpyruvate-forming) (rxn00251_c0), EC 4.1.1.31
   H2O + CO2 + Phosphoenolpyruvate → Phosphate + H+ + Oxaloacetate  (cytosol)
   Genes: NZ_CP004372_1_3031304_3028776

5. oxaloacetate carboxy-lyase (pyruvate-forming) (rxn00162_c0), EC 1.1.1.40
   H+ + Oxaloacetate → CO2 + Pyruvate  (cytosol)
   Genes: NZ_CP004372_1_3317902_3321339 or NZ_CP004372_1_1037305_1036064 or NZ_CP004372_1_3520757_3519615

6. L-Alanine:2-oxoglutarate aminotransferase (rxn00191_c0), EC 2.6.1.2
   2-Oxoglutarate + L-Alanine ⇌ Pyruvate + L-Glutamate  (cytosol)

7. L-Aspartate:2-oxoglutarate aminotransferase (rxn00260_c0), EC 2.6.1.1
   2-Oxoglutarate + L-Aspartate ⇌ L-Glutamate + Oxaloacetate  (cytosol)
   Genes: NZ_CP004372_1_1245888_1247066

8. L-Phenylalanine:2-oxoglutarate aminotransferase (rxn00493_c0), EC 2.6.1.1, 2.6.1.57, 2.6.1.27
   2-Oxoglutarate + L-Phenylalanine ⇌ L-Glutamate + Phenylpyruvate  (cytosol)
   Genes: NZ_CP004372_1_1245888_1247066

9. L-Tyrosine:2-oxoglutarate aminotransferase (rxn00527_c0), EC 2.6.1.1
   2-Oxoglutarate + L-Tyrosine ⇌ L-Glutamate + p-hydroxyphenylpyruvate  (cytosol)
   Genes: NZ_CP004372_1_1245888_1247066

10. L-Cysteine:2-oxoglutarate aminotransferase (rxn00647_c0), EC 2.6.1.1
   2-Oxoglutarate + L-Cysteine ⇌ L-Glutamate + Mercaptopyruvate  (cytosol)
   Genes: NZ_CP004372_1_1245888_1247066

11. L-Cysteate:2-oxoglutarate aminotransferase (rxn01757_c0), EC 2.6.1.1
   2-Oxoglutarate + L-Cysteate ⇌ L-Glutamate + 3-Sulfopyruvate  (cytosol)
   Genes: NZ_CP004372_1_1245888_1247066

12. 3-Sulfino-L-alanine:2-oxoglutarate aminotransferase (rxn01906_c0), EC 2.6.1.1
   2-Oxoglutarate + 3-Sulfinoalanine ⇌ L-Glutamate + 3-Sulfinopyruvate  (cytosol)
   Genes: NZ_CP004372_1_1245888_1247066

13. L-erythro-4-Hydroxyglutamate:2-oxoglutarate aminotransferase (rxn15507_c0), EC 2.6.1.1
   2-Oxoglutarate + (2S,4R)-2-amino-4-hydroxypentanedioate ⇌ L-Glutamate + (2R)-2-hydroxy-4-oxopentanedioate  (cytosol)
   Genes: NZ_CP004372_1_1245888_1247066

14. (S)-malate:NAD+ oxidoreductase (rxn00248_c0), EC 1.1.1.37
   NAD + L-Malate ⇌ H+ + NADH + Oxaloacetate  (cytosol)
   Genes: NZ_CP004372_1_1667996_1668865